Transport, Outer Membrane in an organism or community that the file does not name
Subsystem of iECS88_1305 (pascalaldo/bigg_models_data), a genome-scale metabolic model of an organism or community that the file does not name. It holds 47 reactions and 25 genes.
The model file names no subsystems; reactions are grouped by the subsystem or pathway that their identifiers have in BiGG, VMH, KEGG or MetaCyc, so a group may be only a fragment of its pathway.

- 1,4-alpha-D-glucan [extracellular space] => 1,4-alpha-D-glucan [periplasm]. 1,4-alpha-D-glucan transport via diffusion (extracellular to periplasm) irreversible (EC 2.4.1.161), encoded by ECS88_4510.
- N-Acetylneuraminate [extracellular space] <=> N-Acetylneuraminate [periplasm]. N-acetylneuraminate transport via diffusion (extracellular to periplasm), encoded by ECS88_4928 or ECS88_0957 or ECS88_2364.
- Adenosine [extracellular space] <=> Adenosine [periplasm]. adenosine transport via diffusion (extracellular to periplasm), encoded by ECS88_0406.
- Adenosylcobalamin [extracellular space] + H+ [periplasm] => Adenosylcobalamin [periplasm] + H+ [cytosol]. Adenosylcobalimin transport via ton system (extermal), encoded by ECS88_4425 and (ECS88_1322 and ECS88_3386 and ECS88_3387).
- aerobactin minus Fe3 [periplasm] + H+ [periplasm] => aerobactin minus Fe3 [extracellular space] + H+ [cytosol]. aerobactin secretion (to extracellular), no gene assigned.
- Aerobactin [extracellular space] + H+ [periplasm] => Aerobactin [periplasm] + H+ [cytosol]. aerobactin transport via ton system (extracellular), no gene assigned.
- Cobinamide [extracellular space] + H+ [periplasm] => Cobinamide [periplasm] + H+ [cytosol]. Cobinamide transport via ton system (extermal), encoded by ECS88_4425 and (ECS88_1322 and ECS88_3386 and ECS88_3387).
- Cob(I)alamin [extracellular space] + H+ [periplasm] => Cob(I)alamin [periplasm] + H+ [cytosol]. Cob(1)alamin transport via ton system (extermal), encoded by ECS88_4425 and (ECS88_1322 and ECS88_3386 and ECS88_3387).
- Chloramphenicol [periplasm] + H+ [periplasm] => Chloramphenicol [extracellular space] + H+ [cytosol]. Chloramphenicol transport via TolC system, encoded by ECS88_0460 and ECS88_2649 and ECS88_3429.
- coprogen [extracellular space] + H+ [periplasm] => coprogen [periplasm] + H+ [cytosol]. Coprogen transport via ton system (extracellular), encoded by ECS88_1116 and (ECS88_1322 and ECS88_3386 and ECS88_3387).
- Cu+ [cytosol] + H+ [extracellular space] => Cu+ [extracellular space] + H+ [cytosol]. copper transport out via proton antiport, encoded by ECS88_0609 and ECS88_0610 and ECS88_0611 and ECS88_0612.
- Deoxyadenosine [extracellular space] <=> Deoxyadenosine [periplasm]. deoxyadenosine transport via diffusion (extracellular to periplasm), encoded by ECS88_0406.
- Deoxycytidine [extracellular space] <=> Deoxycytidine [periplasm]. deoxycytidine transport via diffusion (extracellular to periplasm), encoded by ECS88_0406.
- Dodecanoate (n-C12:0) [extracellular space] => Dodecanoate (n-C12:0) [periplasm]. Fatty acid (dodecanoate) transport via facilitated irreversible diffusion (extracellular to periplasm), encoded by ECS88_2491.
- doxorubicin [periplasm] + H+ [periplasm] => doxorubicin [extracellular space] + H+ [cytosol]. Doxorubicin transport via TolC system, encoded by ECS88_0460 and ECS88_2649 and ECS88_3429.
- Deoxyuridine [extracellular space] <=> Deoxyuridine [periplasm]. deoxyuridine transport via diffusion (extracellular to periplasm), encoded by ECS88_0406.
- Fe(III)dicitrate [extracellular space] + H+ [periplasm] => Fe(III)dicitrate [periplasm] + H+ [cytosol]. ferric-dicitrate transport via ton system (extracellular), encoded by ECS88_4864 and (ECS88_1322 and ECS88_3386 and ECS88_3387).
- ferric 2,3-dihydroxybenzoylserine [extracellular space] + H+ [periplasm] => ferric 2,3-dihydroxybenzoylserine [periplasm] + H+ [cytosol]. ferric 2,3-dihydroxybenzoylserine transport via ton system (extracellular), encoded by (ECS88_0823 and (ECS88_1322 and ECS88_3386 and ECS88_3387)) or (ECS88_2303 and (ECS88_1322 and ECS88_3386 and ECS88_3387)).
- Fe(III)hydroxamate [extracellular space] + H+ [periplasm] => Fe(III)hydroxamate [periplasm] + H+ [cytosol]. Fe(III)hydroxamine transport via ton system (extracellular), encoded by ECS88_0161 and (ECS88_1322 and ECS88_3386 and ECS88_3387).
- Ferrichrome [extracellular space] + H+ [periplasm] => Ferrichrome [periplasm] + H+ [cytosol]. ferrichrome transport via ton system (extracellular), encoded by ECS88_0161 and (ECS88_1322 and ECS88_3386 and ECS88_3387).
- Fe-enterobactin [extracellular space] + H+ [periplasm] => Fe-enterobactin [periplasm] + H+ [cytosol]. Fe-enterobactin transport via ton system (extracellular), encoded by ECS88_0622 and (ECS88_1322 and ECS88_3386 and ECS88_3387).
- ferroxamine [extracellular space] + H+ [periplasm] => ferroxamine [periplasm] + H+ [cytosol]. ferroxamine transport via ton system (extracellular), encoded by ECS88_0161 and (ECS88_1322 and ECS88_3386 and ECS88_3387).
- fusidic acid [periplasm] + H+ [periplasm] => fusidic acid [extracellular space] + H+ [cytosol]. Fusidic acid transport via TolC system, encoded by ECS88_0460 and ECS88_2649 and ECS88_3429.
- Guanine [extracellular space] <=> Guanine [periplasm]. Guanine transport via diffusion (extracellular to periplasm), encoded by ECS88_0406.
- Hexadecanoate (n-C16:0) [extracellular space] => Hexadecanoate (n-C16:0) [periplasm]. Hexadecanoate transport via facilitated irreversible diffusion (extracellular to periplasm), encoded by ECS88_2491.
- Hexadecenoate (n-C16:1) [extracellular space] => Hexadecenoate (n-C16:1) [periplasm]. Hexadecenoate transport via facilitated irreversible diffusion (extracellular to periplasm), encoded by ECS88_2491.
- Inosine [extracellular space] <=> Inosine [periplasm]. inosine transport via diffusion (extracellular to periplasm), encoded by ECS88_0406.
- Maltohexaose [extracellular space] => Maltohexaose [periplasm]. maltohexaose transport via diffusion (extracellular to periplasm) irreversible, encoded by ECS88_4510.
- Maltopentaose [extracellular space] => Maltopentaose [periplasm]. maltopentaoseMaltotriose transport via diffusion (extracellular to periplasm) irreversible, encoded by ECS88_4510.
- Maltotriose [extracellular space] => Maltotriose [periplasm]. Maltotriose transport via diffusion (extracellular to periplasm) irreversible, encoded by ECS88_4510.
- Maltotetraose [extracellular space] => Maltotetraose [periplasm]. maltotetraoseMaltotriose transport via diffusion (extracellular to periplasm) irreversible, encoded by ECS88_4510.
- Maltose [extracellular space] => Maltose [periplasm]. maltoseMaltotriose transport via diffusion (extracellular to periplasm) irreversible, encoded by ECS88_4510.
- H+ [periplasm] + minocycline [periplasm] => H+ [cytosol] + minocycline [extracellular space]. Minocycline transport via TolC system, encoded by ECS88_0460 and ECS88_2649 and ECS88_3429.
- myo-Inositol hexakisphosphate [extracellular space] => myo-Inositol hexakisphosphate [periplasm]. myo-inositol phosphate transport via diffusion (extracellular to periplasm), no gene assigned.
- octadecanoate (n-C18:0) [extracellular space] => octadecanoate (n-C18:0) [periplasm]. Octadecanoate transport via facilitated irreversible diffusion (extracellular to periplasm), encoded by ECS88_2491.
- octadecenoate (n-C18:1) [extracellular space] => octadecenoate (n-C18:1) [periplasm]. Octadecenoate (n-C18:1) transport via facilitated irreversible diffusion (extracellular to periplasm), encoded by ECS88_2491.
- Protoheme [periplasm] => Protoheme [extracellular space]. protoheme transport irreversible out via diffusion (periplasm to extracellular), no gene assigned.
- tetradecanoate (n-C14:0) [extracellular space] => tetradecanoate (n-C14:0) [periplasm]. Tetradecanoate transport via facilitated irreversible diffusion (extracellular to periplasm), encoded by ECS88_2491.
- tetradecenoate (n-C14:1) [extracellular space] => tetradecenoate (n-C14:1) [periplasm]. Tetradecenoate transport via facilitated irreversible diffusion (extracellular to periplasm), encoded by ECS88_2491.
- H+ [periplasm] + tetracycline [periplasm] => H+ [cytosol] + tetracycline [extracellular space]. Tetracycline transport via TolC system, encoded by ECS88_0460 and ECS88_2649 and ECS88_3429.
- Uridine [extracellular space] <=> Uridine [periplasm]. uridine transport via diffusion (extracellular to periplasm), encoded by ECS88_0406.
- H+ [periplasm] + Salmochelin-S4-Fe-III [extracellular space] => H+ [cytosol] + Salmochelin-S4-Fe-III [periplasm]. Salmochelin S4 Fe III transport via ton system extracellular, encoded by ECS88_2303 and ECS88_1322 and ECS88_3386 and ECS88_3387.
- 4-Hydroxyphenylacetate [extracellular space] <=> 4-Hydroxyphenylacetate [periplasm]. 4-hydroxyphenylacetate transport via diffusion (extracellular to periplasm), encoded by ECS88_0276 or ECS88_0957 or ECS88_1492 or ECS88_2364.
- novobiocin [extracellular space] <=> novobiocin [periplasm]. Novobiocin transport via diffusion (extracellular to periplasm), spontaneous (no gene).
- H+ [periplasm] + novobiocin [periplasm] => H+ [cytosol] + novobiocin [extracellular space]. Novobiocin transport via TolC system, encoded by ECS88_0460 and ECS88_2649 and ECS88_3429.
- rifampin [extracellular space] <=> rifampin [periplasm]. Rifampin transport via diffusion (extracellular to periplasm), spontaneous (no gene).
- H+ [periplasm] + rifampin [periplasm] => H+ [cytosol] + rifampin [extracellular space]. Rifampin transport via TolC system, encoded by ECS88_0460 and ECS88_2649 and ECS88_3429.

Genes: ECS88_4510, ECS88_4928, ECS88_0957, ECS88_2364, ECS88_0406, ECS88_4425, ECS88_1322, ECS88_3386, ECS88_3387, ECS88_0460, ECS88_2649, ECS88_3429, ECS88_1116, ECS88_0609, ECS88_0610, ECS88_0611, ECS88_0612, ECS88_2491, ECS88_4864, ECS88_0823, ECS88_2303, ECS88_0161, ECS88_0622, ECS88_0276, ECS88_1492